One subsystem of AGORA2 Escherichia coli B7A, a genome-scale metabolic model of Escherichia coli B7A, version 2.01: 73 reactions and 68 genes.

1. 2,3-Cyclic UMP 3-nucleotidohydrolase, EC 3.1.4.16
   2,3-cyclic UMP(1-) + H2O -> 3-UMP(2-) + H+  (cytosol)
   Genes: WP_000589423.1 or L960_RS12860

2. 2,3-Cyclic CMP 3-nucleotidohydrolase, EC 3.1.4.16
   2,3-Cyclic CMP + H2O -> 3-cmp + H+  (cytosol)
   Genes: L960_RS12860 or WP_000589423.1

3. 2,3-Cyclic AMP 3-nucleotidohydrolase, EC 3.1.4.16
   2,3-Cyclic AMP + H2O -> 3-AMP(2-) + H+  (cytosol)
   Genes: L960_RS12860 or WP_000589423.1

4. 2,3-Cyclic GMP 3-nucleotidohydrolase, EC 3.1.4.16
   2,3-Cyclic GMP + H2O -> 3-GMP + H+  (cytosol)
   Genes: WP_000589423.1 or L960_RS12860

5. Adenylate Kinase, EC 2.7.4.3
   AMP + ATP <-> 2 ADP  (cytosol)
   Genes: WP_001716241.1 or L960_RS09185

6. Adenylate Cyclase, EC 4.6.1.1
   ATP -> 3,5-cyclic AMP(1-) + Diphosphate  (cytosol)
   Genes: (L960_RS19145 or WP_000281681.1 or L960_RS15145) or (L960_RS19145 or L960_RS15145 or WP_000281681.1)

7. 3, 5-Cyclic-Nucleotide Phosphodiesterase, EC 3.1.4.17, 3.1.4.53
   3,5-cyclic AMP(1-) + H2O -> AMP + H+  (cytosol)
   Genes: L960_RS19260

8. Adenylosuccinate Synthase, EC 6.3.4.4
   L-aspartate + GTP + IMP -> N6-(1,2-Dicarboxyethyl)-AMP + GDP + 2 H+ + phosphate  (cytosol)
   Genes: L960_RS13080 or WP_000527955.1

9. AMP nucleosidase, EC 3.2.2.4
   AMP + H2O -> Adenine + alpha-D-Ribose 5-phosphate  (cytosol)
   Genes: L960_RS06445 or WP_001060244.1

10. adenine deaminase, EC 3.5.4.2
   Adenine + H2O + H+ -> Hypoxanthine + Ammonium  (cytosol)
   Genes: WP_001065695.1 or L960_RS15895

11. hypoxanthine dehydrogenase, EC 1.17.1.4
   H2O + Hypoxanthine + NAD+ -> H+ + NADH + Xanthine  (cytosol)
   Genes: L960_RS10430 or L960_RS20240 or L960_RS20235 or L960_RS20230

12. Purine-Nucleoside Phosphorylase (Xanthosine), EC 2.4.2.-, 2.4.2.1
   phosphate + xanthosine <-> alpha-D-Ribose 1-phosphate + Xanthine  (cytosol)
   Genes: L960_RS11945 or WP_000224879.1

13. Purine-Nucleoside Phosphorylase (Adenosine), EC 2.4.2.1
   Adenosine + phosphate <-> Adenine + alpha-D-Ribose 1-phosphate  (cytosol)
   Genes: L960_RS11945 or WP_000224879.1

14. Ap4A hydrolase, EC 3.6.1.41
   P(1),P(4)-bis(5-adenosyl) tetraphosphate(4-) + H2O -> 2 ADP + 2 H+  (cytosol)
   Genes: L960_RS11560

15. 3, 5-Bisphosphate Nucleotidase, EC 3.1.3.7, 3.1.3.97
   H2O + adenosine 3,5-bismonophosphate(4-) -> AMP + phosphate  (cytosol)
   Genes: L960_RS12855 or WP_001716293.1

16. 3,5-Cyclic-nucleotide 5-nucleotidohydrolase
   3,5-Cyclic nucleotide + H2O <-> Nucleoside 5-phosphate  (cytosol)
   Genes: L960_RS19260

17. ATPcytidine 5-Phosphotransferase, EC 2.7.1.213, 2.7.1.48
   ATP + Cytidine -> ADP + CMP + H+  (cytosol)
   Genes: L960_RS06795 or WP_001295424.1 or (WP_000808376.1 or L960_RS20780)

18. cytidine kinase (GTP), EC 2.7.1.213, 2.7.1.48
   Cytidine + GTP -> CMP + GDP + H+  (cytosol)
   Genes: L960_RS06795 or WP_001295424.1 or (L960_RS20780 or WP_000808376.1)

19. Deoxyguanylate Kinase (dGMP:ATP), EC 2.7.4.12, 2.7.4.13, 2.7.4.8
   ATP + dGMP <-> ADP + dGDP  (cytosol)
   Genes: (L960_RS16105 or WP_001295237.1 or L960_RS13535) or (L960_RS16105 or WP_001295237.1 or L960_RS13535)

20. Nucleoside-Diphosphate Kinase (ATP:dGDP), EC 2.7.4.6
   ATP + dGDP <-> ADP + dGTP  (cytosol)
   Genes: L960_RS22070 or WP_000963837.1

21. Nucleoside triphosphate tripolyhydrolase, EC 3.1.5.1
   dGTP + H2O -> Deoxyguanosine + triphosphate(5-)  (cytosol)
   Genes: WP_000057067.1

22. adenylate kinase (Inorganic triphosphate), EC 2.7.4.3
   AMP + triphosphate(5-) <-> ADP + Diphosphate  (cytosol)
   Genes: L960_RS09185 or WP_001716241.1

23. Deoxyuridine Kinase (ATP:Deoxyuridine), EC 2.7.1.145, 2.7.1.21
   ATP + Deoxyuridine -> ADP + dUMP + H+  (cytosol)
   Genes: (L960_RS02495 or WP_000068079.1) or WP_001173673.1

24. Thymidylate Synthase, EC 2.1.1.45
   dUMP + 5,10-Methylenetetrahydrofolate -> 7,8-Dihydrofolate + dTMP  (cytosol)
   Genes: L960_RS20580 or WP_000816232.1

25. DTMP Kinase, EC 2.7.4.12, 2.7.4.13, 2.7.4.9
   ATP + dTMP -> ADP + dTDP  (cytosol)
   Genes: L960_RS01525 or WP_001257000.1 or WP_001076237.1

26. Nucleoside-Diphosphate Kinase (ATP:dTDP), EC 2.7.4.6
   ATP + dTDP <-> ADP + dTTP  (cytosol)
   Genes: L960_RS22070 or WP_000963837.1

27. ATP:dUMP Phosphotransferase, EC 3.2.1.18
   ATP + dUMP <-> ADP + dUDP  (cytosol)
   Genes: WP_001295237.1 or L960_RS16105 or L960_RS13535

28. Nucleoside-Diphosphate Kinase (ATP:dUDP), EC 2.7.4.6
   ATP + dUDP <-> ADP + dUTP  (cytosol)
   Genes: L960_RS22070 or WP_000963837.1

29. Deoxyuridine Phosphorylase, EC 2.4.2.1, 2.4.2.2, 2.4.2.3, 2.4.2.4
   Deoxyuridine + phosphate <-> 2-Deoxy-D-ribose 1-phosphate + uracil  (cytosol)
   Genes: L960_RS11945 or WP_000224879.1

30. IMP Dehydrogenase, EC 1.1.1.205
   H2O + IMP + NAD+ -> H+ + NADH + Xanthosine 5-phosphate  (cytosol)
   Genes: L960_RS22120 or WP_001299507.1

31. 5-Nucleotidase (XMP), EC 3.1.3.5
   H2O + Xanthosine 5-phosphate -> phosphate + xanthosine  (cytosol)
   Genes: L960_RS09155

32. Xanthosine hydrolase, EC 3.2.2.8
   H2O + xanthosine -> D-ribose + Xanthine  (cytosol)
   Genes: L960_RS24370 or L960_RS11685

33. Guanosine Aminohydrolase, EC 3.5.4.15
   Guanosine + H2O + H+ <-> Ammonium + xanthosine  (cytosol)
   Genes: L960_RS06610

34. Inosine hydrolase, EC 3.2.2.8
   H2O + Inosine -> Hypoxanthine + D-ribose  (cytosol)
   Genes: L960_RS24370 or L960_RS11685

35. Nucleoside-Diphosphate Kinase (ATP:GDP), EC 2.7.4.6
   ATP + GDP <-> ADP + GTP  (cytosol)
   Genes: L960_RS22070 or WP_000963837.1

36. Nucleoside-Diphosphate Kinase (ATP:DIDP), EC 2.7.4.6
   ATP + dIDP <-> ADP + dITP(4-)  (cytosol)
   Genes: WP_000963837.1

37. Nucleoside-Diphosphate Kinase (ATP:UDP), EC 2.7.4.6
   ATP + UDP <-> ADP + UTP  (cytosol)
   Genes: L960_RS22070 or WP_000963837.1

38. CTP Synthase (NH3), EC 6.3.4.2
   ATP + Ammonium + UTP -> ADP + CTP + 2 H+ + phosphate  (cytosol)
   Genes: L960_RS20900 or (WP_000207685.1 or L960_RS18530)

39. dCTP deaminase, EC 3.5.4.13
   CTP + H2O + H+ -> Ammonium + UTP  (cytosol)
   Genes: WP_001234767.1 or L960_RS06790

40. UTPcytidine 5-phosphotransferase, EC 2.7.1.48
   Cytidine + UTP -> CMP + H+ + UDP  (cytosol)
   Genes: L960_RS06795 or WP_001295424.1 or (L960_RS20780 or WP_000808376.1)

41. ribonucleoside-triphosphate reductase (UTP), EC 1.17.4.2
   Reduced thioredoxin + UTP -> dUTP + H2O + Oxidized thioredoxin  (cytosol)
   Genes: L960_RS12755

42. Nucleoside-Diphosphate Kinase (ATP:CDP), EC 2.7.4.6
   ATP + CDP <-> ADP + CTP  (cytosol)
   Genes: L960_RS22070 or WP_000963837.1

43. ribonucleoside-triphosphate reductase (CTP), EC 1.17.4.2
   CTP + Reduced thioredoxin -> dCTP + H2O + Oxidized thioredoxin  (cytosol)
   Genes: L960_RS12755

44. dCTP deaminase, EC 3.5.4.13
   dCTP + H2O + H+ -> dUTP + Ammonium  (cytosol)
   Genes: L960_RS06790 or WP_001234767.1

45. Nucleoside-Diphosphate Kinase (ATP:dCDP), EC 2.7.4.6
   ATP + dCDP <-> ADP + dCTP  (cytosol)
   Genes: L960_RS22070 or WP_000963837.1

46. ATP:nucleoside-phosphate phosphotransferase
   ATP + Nucleoside phosphate <-> ADP + Nucleoside diphosphate  (cytosol)
   Genes: L960_RS13535 or L960_RS16105 or WP_001295237.1

47. 5-Nucleotidase (dAMP), EC 3.1.3.5, 3.1.3.89
   dAMP(2-) + H2O -> 2-deoxyadenosine + phosphate  (cytosol)
   Genes: L960_RS09155

48. Deoxyadenosine Deaminase, EC 3.5.4.4
   2-deoxyadenosine + H2O + H+ -> Deoxyinosine + Ammonium  (cytosol)
   Genes: L960_RS04560 or WP_000567490.1

49. 5-Nucleotidase (AMP), EC 3.1.3.5
   AMP + H2O -> Adenosine + phosphate  (cytosol)
   Genes: L960_RS09155

50. Adenosine Kinase, EC 2.7.1.20, 2.7.1.74
   Adenosine + ATP -> ADP + AMP + H+  (cytosol)
   Genes: WP_001269520.1 or L960_RS11295

51. 5-Nucleotidase (dGMP), EC 3.1.3.5, 3.1.3.89
   dGMP + H2O -> Deoxyguanosine + phosphate  (cytosol)
   Genes: L960_RS09155

52. 3, 5-Cyclic-Nucleotide Phosphodiesterase, EC 3.1.4.17, 3.1.4.35
   3,5-cyclic GMP(1-) + H2O -> GMP + H+  (cytosol)
   Genes: L960_RS19260

53. Guanylate Kinase (GMP:ATP), EC 2.7.4.8
   ATP + GMP <-> ADP + GDP  (cytosol)
   Genes: (L960_RS13535 or WP_001295237.1 or L960_RS16105) or (WP_001295237.1 or L960_RS16105 or L960_RS13535)

54. guanylate kinase (GMPdATP), EC 2.7.4.8
   dATP + GMP <-> dADP + GDP  (cytosol)
   Genes: WP_001295237.1 or L960_RS16105 or L960_RS13535

55. Nucleoside-Diphosphate Kinase (ATP:dADP), EC 2.7.4.6
   ATP + dADP <-> ADP + dATP  (cytosol)
   Genes: L960_RS22070 or WP_000963837.1

56. ATP:AMP Phosphotransferase Ec:2.7.4.11
   ATP + dAMP(2-) <-> ADP + dADP  (cytosol)
   Genes: L960_RS09185 or WP_001716241.1

57. 5-Nucleotidase (GMP), EC 3.1.3.5
   GMP + H2O -> Guanosine + phosphate  (cytosol)
   Genes: L960_RS09155

58. Guanosine ribohydrolase, EC 3.2.2.1
   Guanosine + H2O -> Guanine + D-ribose  (cytosol)
   Genes: L960_RS24370 or L960_RS11685

59. guanosine kinase, EC 2.7.1.73
   ATP + Guanosine -> ADP + GMP + H+  (cytosol)
   Genes: L960_RS09170

60. guanosine-3,5-bis(diphosphate) 3-diphosphatase, EC 3.1.7.2
   H2O + Guanosine 3,5-bis(diphosphate) -> GDP + Diphosphate  (cytosol)
   Genes: L960_RS16095

61. Ribonucleoside-Diphosphate Reductase (ADP), EC 1.17.4.1
   ADP + Reduced thioredoxin -> dADP + H2O + Oxidized thioredoxin  (cytosol)
   Genes: L960_RS24015 or (L960_RS21410 and L960_RS21420 and L960_RS21415) or L960_RS24020

62. Ribonucleoside-Diphosphate Reductase (GDP), EC 1.17.4.1
   GDP + Reduced thioredoxin -> dGDP + H2O + Oxidized thioredoxin  (cytosol)
   Genes: L960_RS24015 or (L960_RS21410 and L960_RS21420 and L960_RS21415) or L960_RS24020

63. Ribonucleoside-Diphosphate Reductase (CDP), EC 1.17.4.1
   CDP + Reduced thioredoxin -> dCDP + H2O + Oxidized thioredoxin  (cytosol)
   Genes: L960_RS24015 or (L960_RS21420 and L960_RS21410 and L960_RS21415) or L960_RS24020

64. Ribonucleoside-Diphosphate Reductase (UDP), EC 1.17.4.1
   Reduced thioredoxin + UDP -> dUDP + H2O + Oxidized thioredoxin  (cytosol)
   Genes: L960_RS24015 or (L960_RS21410 and L960_RS21420 and L960_RS21415) or L960_RS24020

65. ribonucleoside-triphosphate reductase (ATP), EC 1.17.4.2
   ATP + Reduced thioredoxin -> dATP + H2O + Oxidized thioredoxin  (cytosol)
   Genes: L960_RS12755

66. ribonucleoside-triphosphate reductase (GTP), EC 1.17.4.2
   GTP + Reduced thioredoxin -> dGTP + H2O + Oxidized thioredoxin  (cytosol)
   Genes: L960_RS12755

67. Sulfate Adenylyltransferase, EC 2.7.7.4
   ATP + H+ + sulfate -> 5-adenylyl sulfate(2-) + Diphosphate  (cytosol)
   Genes: (L960_RS21005 or WP_000372108.1) or L960_RS21010

68. Adenylyl-Sulfate Kinase, EC 2.7.1.25
   5-adenylyl sulfate(2-) + ATP -> ADP + H+ + Phosphoadenosine phosphosulfate  (cytosol)
   Genes: L960_RS21015

69. 3, 5-Bisphosphate Nucleotidase (Paps), EC 3.1.3.7
   H2O + Phosphoadenosine phosphosulfate -> 5-adenylyl sulfate(2-) + phosphate  (cytosol)
   Genes: WP_001716293.1

70. Thymidine Kinase (ATP:Thymidine), EC 2.7.1.145, 2.7.1.21
   ATP + Thymidine -> ADP + dTMP + H+  (cytosol)
   Genes: (L960_RS02495 or WP_000068079.1) or WP_001173673.1

71. UMP Kinase, EC 2.7.4.14, 2.7.4.22, 2.7.4.4
   ATP + UMP <-> ADP + UDP  (cytosol)
   Genes: (L960_RS09185 or WP_001716241.1) or (L960_RS16105 or WP_001295237.1 or L960_RS13535)

72. ITPcytidine 5-phosphotransferase, EC 2.7.4.14
   Cytidine + ITP(3-) -> CMP + H+ + IDP(3-)  (cytosol)
   Genes: L960_RS20780 or WP_000808376.1

73. Nucleoside-Diphosphate Kinase (ATP:IDP), EC 2.7.4.6
   ATP + IDP(3-) <-> ADP + ITP(3-)  (cytosol)
   Genes: L960_RS22070 or WP_000963837.1

Subsystem: Nucleotide interconversion